Cardiolipin Biosynthesis CL(12:0/a-15:0/22:0/22:0) (SMP0266587)

Organism: Mus musculus
Category: Metabolite Pathway / Metabolic

Description
Cardiolipin (CL) is an important component of the inner mitochondrial membrane where it constitutes about 20% of the total lipid composition. It is essential for the optimal function of numerous enzymes that are involved in mitochondrial energy metabolism (Wikipedia). Cardiolipin biosynthesis occurs mainly in the mitochondria, but there also exists an alternative synthesis route for CDP-diacylglycerol that takes place in the endoplasmic reticulum. This second route may supplement this pathway. All membrane-localized enzymes are coloured dark green in the image. First, dihydroxyacetone phosphate (or glycerone phosphate) from glycolysis is used by the cytosolic enzyme glycerol-3-phosphate dehydrogenase [NAD(+)] to synthesize sn-glycerol 3-phosphate. Second, the mitochondrial outer membrane enzyme glycerol-3-phosphate acyltransferase esterifies an acyl-group to the sn-1 position of sn-glycerol 3-phosphate to form 1-acyl-sn-glycerol 3-phosphate (lysophosphatidic acid or LPA). Third, the enzyme 1-acyl-sn-glycerol-3-phosphate acyltransferase converts LPA into phosphatidic acid (PA or 1,2-diacyl-sn-glycerol 3-phosphate) by esterifying an acyl-group to the sn-2 position of the glycerol backbone. PA is then transferred to the inner mitochondrial membrane to continue cardiolipin synthesis. Fourth, magnesium-dependent phosphatidate cytidylyltransferase catalyzes the conversion of PA into CDP-diacylglycerol. Fifth, CDP-diacylglycerol--glycerol-3-phosphate 3-phosphatidyltransferase synthesizes phosphatidylglycerophosphate (PGP). Sixth, phosphatidylglycerophosphatase and protein-tyrosine phosphatase dephosphorylates PGP to form phosphatidylglycerol (PG). Last, cardiolipin synthase catalyzes the synthesis of cardiolipin by transferring a phosphatidyl group from a second CDP-diacylglycerol to PG. It requires a divalent metal cation cofactor.

Proteins
Glycerol-3-phosphate dehydrogenase [NAD(+)], cytoplasmic (Gpd1, P13707); Glycerol-3-phosphate dehydrogenase [NAD(+)], cytoplasmic (Gpd1, Q5DTS5); 1-Acyl-sn-glycerol-3-phosphate acyltransferase epsilon (Agpat5, Q9D1E8); 1-acyl-sn-glycerol-3-phosphate acyltransferase epsilon (Agpat5, Q8CGN6); Phosphatidate cytidylyltransferase 2 (Cds2, Q99L43); Phosphatidate cytidylyltransferase 2 (Cds2, Q6NSU1); CDP-diacylglycerol--glycerol-3-phosphate 3-phosphatidyltransferase, mitochondrial (Pgs1, Q8BHF7); CDP-diacylglycerol--glycerol-3-phosphate 3-phosphatidyltransferase, mitochondrial (Pgs1, Q8R4R7); Phosphatidylglycerophosphatase and protein-tyrosine phosphatase 1 (Ptpmt1, Q66GT5); Phosphatidylglycerophosphatase and protein-tyrosine phosphatase 1 (Ptpmt1, Q9D622); Glycerol-3-phosphate acyltransferase; Cardiolipin synthase

Genes in the diagram
Gpam, Crls1

Metabolites
Anteisopentadecanoyl-CoA; CDP-DG(22:0/22:0); Coenzyme A; Cytidine monophosphate; Cytidine triphosphate; Dihydroxyacetone phosphate; Glycerol 3-phosphate; Hydrogen Ion; Lauroyl-CoA; LysoPA(12:0/0:0); NAD; NADH; PG(16:0/16:0); Phosphate; Pyrophosphate; Water

Reactions among these elements
1. Dihydroxyacetone phosphate + NADH => Glycerol 3-phosphate + NAD; catalysed by Glycerol-3-phosphate dehydrogenase [NAD(+)], cytoplasmic (Gpd1)
2. Lauroyl-CoA + Glycerol 3-phosphate => Coenzyme A + LysoPA(12:0/0:0); catalysed by Glycerol-3-phosphate acyltransferase (Gpam), glycerol-3-phosphate acyltransferase

References
PMID 3027100, PMID 3755721, PMID 3015943, PMID 1721057, PMID 16682971, PMID 16141072